One subsystem of KBase model GCF_000230695.2, a genome-scale metabolic model of Rhodanobacter denitrificans: 6 reactions and 5 genes.
The model file names no subsystems; reactions are grouped by the subsystem or pathway that their identifiers have in BiGG, VMH, KEGG or MetaCyc, so a group may be only a fragment of its pathway.

reaction | equation | compartment | EC | gene rule | PMID
L-tryptophan:oxygen 2,3-oxidoreductase (decyclizing) | O2 + L-Tryptophan → N-Formylkynurenine | cytosol | 1.13.11.11, 1.13.11.52 | R2APBS1_RS02570 | -
N-Formyl-L-kynurenine amidohydrolase | H2O + N-Formylkynurenine ⇌ Formate + H+ + L-Kynurenine | cytosol | 3.5.1.9 | R2APBS1_RS00330 | -
L-Kynurenine,NADPH:oxygen oxidoreductase (3-hydroxylating) | NADPH + O2 + H+ + L-Kynurenine → H2O + NADP + 3-Hydroxy-L-kynurenine | cytosol | 1.14.13.9 | R2APBS1_RS11660 | -
3-Hydroxy-L-kynurenine hydrolase | H2O + 3-Hydroxy-L-kynurenine → L-Alanine + H+ + 3-Hydroxyanthranilate | cytosol | 3.7.1.3 | R2APBS1_RS05960 | -
3-Hydroxyanthranilate:oxygen 3,4-oxidoreductase (decyclizing) | O2 + 3-Hydroxyanthranilate → H+ + 2-Amino-3-carboxymuconate semialdehyde | cytosol | 1.13.11.6 | R2APBS1_RS06780 | -
rxn02989 | 2-Amino-3-carboxymuconate semialdehyde → H2O + Quinolinate | cytosol | - | R2APBS1_RS06780 | -

Subsystem: Tryptophan metabolism